One subsystem of Mergem of draft translated to metanetx (mergem v1.1.0) (natJimenez/eukaryo_methods), a genome-scale metabolic model of an organism or community that the file does not name: 6 reactions and 103 genes.
The model file names no subsystems; reactions are grouped by the subsystem or pathway that their identifiers have in BiGG, VMH, KEGG or MetaCyc, so a group may be only a fragment of its pathway.

1. enolase
   2-phospho-D-glycerate ⇌ phosphoenolpyruvate + H2O  (cytosol)
   Genes: gp_EGW__ONE____THREE____SIX____THREE____THREE______FOUR____SIX______ONE__ or gp_EGV__NINE____EIGHT____FIVE____FOUR____EIGHT______FOUR____SIX______ONE__ or gp_EGW__ONE____THREE____SIX____THREE____TWO______FOUR____SIX______ONE__ or gp_EGW__ZERO____FIVE____ZERO____FIVE____SIX______FOUR____SIX______ONE__ or gp_EGV__NINE____SIX____SEVEN____ONE____ZERO______FOUR____SIX______ONE__ or gp_EGW__ZERO____ONE____EIGHT____SEVEN____THREE______FOUR____SIX______ONE__ or gp_EGW__ZERO____ONE____SEVEN____ONE____ZERO______FOUR____SIX______ONE__ or gp_EGV__NINE____TWO____NINE____SIX____NINE______FOUR____SIX______ONE__ or gp_EGV__NINE____NINE____FIVE____FIVE____ONE______FOUR____SIX______ONE__ or gp_EGV__NINE____EIGHT____ONE____FIVE____FOUR______FOUR____SIX______ONE__ or gp_EGW__ZERO____SEVEN____NINE____NINE____SIX______FOUR____SIX______ONE__ or gp_EGW__ONE____FIVE____ZERO____SIX____FIVE______FOUR____SIX______ONE__ or gp_EGV__NINE____THREE____ZERO____TWO____THREE______FOUR____SIX______ONE__ or gp_EGW__ONE____THREE____SIX____THREE____FOUR______FOUR____SIX______ONE__ or gp_EGV__NINE____TWO____ZERO____TWO____THREE______FOUR____SIX______ONE__ or gp_EGV__NINE____NINE____FIVE____FIVE____ZERO______FOUR____SIX______ONE__ or gp_EGV__NINE____SIX____FOUR____FOUR____NINE______FOUR____SIX______ONE__ or gp_EGV__NINE____THREE____NINE____FOUR____THREE______FOUR____SIX______ONE__

2. pyruvate kinase
   H+ + phosphoenolpyruvate + ADP → pyruvate + ATP  (cytosol)
   Genes: gp_EGW__ZERO____NINE____EIGHT____ONE____FOUR______FOUR____SIX______ONE__ or gp_EGV__NINE____FOUR____SIX____NINE____EIGHT______FOUR____SIX______ONE__ or gp_EGV__NINE____ONE____NINE____THREE____EIGHT______FOUR____SIX______ONE__ or gp_EGW__ZERO____FOUR____FIVE____TWO____FIVE______FOUR____SIX______ONE__ or gp_EGV__NINE____EIGHT____ZERO____SEVEN____SEVEN______FOUR____SIX______ONE__ or gp_EGW__ZERO____FOUR____SEVEN____THREE____TWO______FOUR____SIX______ONE__ or gp_EGW__ONE____FIVE____ONE____TWO____FIVE______FOUR____SIX______ONE__

3. phosphoglycerate mutase
   2-phospho-D-glycerate ⇌ 3-phospho-D-glycerate  (cytosol)
   Genes: gp_EGV__NINE____EIGHT____FOUR____ZERO____FOUR______FOUR____SIX______ONE__ or gp_EGW__ZERO____EIGHT____SIX____ONE____NINE______FOUR____SIX______ONE__ or gp_EGV__NINE____THREE____FOUR____SEVEN____FOUR______FOUR____SIX______ONE__ or gp_EGW__ONE____FOUR____ZERO____FIVE____FOUR______FOUR____SIX______ONE__ or gp_EGV__NINE____NINE____TWO____EIGHT____TWO______FOUR____SIX______ONE__

4. phosphoglycerate kinase
   3-phospho-D-glycerate + ATP ⇌ 3-phospho-D-glyceroyl-phosphate + ADP  (cytosol)
   Genes: gp_EGW__ZERO____SEVEN____SIX____NINE____THREE______FOUR____SIX______ONE__ or gp_EGW__ZERO____ZERO____THREE____ONE____TWO______FOUR____SIX______ONE__ or gp_EGW__ZERO____FIVE____EIGHT____THREE____THREE______FOUR____SIX______ONE__ or gp_EGW__ZERO____THREE____SEVEN____NINE____TWO______FOUR____SIX______ONE__ or gp_EGW__ZERO____THREE____SEVEN____NINE____THREE______FOUR____SIX______ONE__

5. glyceraldehyde-3-phosphate dehydrogenase
   D-glyceraldehyde 3-phosphate + phosphate + NAD+ ⇌ H+ + 3-phospho-D-glyceroyl-phosphate + NADH  (cytosol)
   Genes: gp_EGW__ONE____THREE____EIGHT____ZERO____FOUR______FOUR____SIX______ONE__ or gp_EGW__ONE____THREE____THREE____FIVE____FIVE______FOUR____SIX______ONE__ or gp_EGV__NINE____ONE____EIGHT____NINE____SIX______FOUR____SIX______ONE__ or gp_EGV__NINE____THREE____FIVE____TWO____SIX______FOUR____SIX______ONE__ or gp_EGV__NINE____EIGHT____TWO____ONE____SEVEN______FOUR____SIX______ONE__ or gp_EGV__NINE____THREE____FIVE____TWO____SEVEN______FOUR____SIX______ONE__ or gp_EGW__ZERO____EIGHT____EIGHT____FOUR____FIVE______FOUR____SIX______ONE__ or gp_EGV__NINE____NINE____SIX____THREE____EIGHT______FOUR____SIX______ONE__ or gp_EGV__NINE____THREE____SIX____FOUR____THREE______FOUR____SIX______ONE__ or gp_EGW__ZERO____SEVEN____SEVEN____TWO____ONE______FOUR____SIX______ONE__ or gp_EGV__NINE____ONE____SEVEN____ZERO____ONE______FOUR____SIX______ONE__ or gp_EGV__NINE____SIX____ZERO____SEVEN____THREE______FOUR____SIX______ONE__ or gp_EGW__ZERO____ZERO____SEVEN____TWO____ZERO______FOUR____SIX______ONE__ or gp_EGV__NINE____SIX____NINE____NINE____FIVE______FOUR____SIX______ONE__ or gp_EGW__ONE____ZERO____ZERO____EIGHT____SEVEN______FOUR____SIX______ONE__ or gp_EGV__NINE____SEVEN____FIVE____SEVEN____ZERO______FOUR____SIX______ONE__ or gp_EGW__ZERO____SEVEN____SEVEN____THREE____SEVEN______FOUR____SIX______ONE__ or gp_EGV__NINE____SIX____SEVEN____NINE____TWO______FOUR____SIX______ONE__ or gp_EGV__NINE____FIVE____NINE____SEVEN____THREE______FOUR____SIX______ONE__ or gp_EGW__ZERO____ONE____FIVE____SIX____FIVE______FOUR____SIX______ONE__ or gp_EGW__ZERO____EIGHT____FIVE____FOUR____FOUR______FOUR____SIX______ONE__ or gp_EGV__NINE____ONE____SEVEN____ZERO____SEVEN______FOUR____SIX______ONE__ or gp_EGW__ZERO____THREE____EIGHT____THREE____THREE______FOUR____SIX______ONE__ or gp_EGW__ZERO____NINE____SEVEN____SEVEN____ONE______FOUR____SIX______ONE__ or gp_EGW__ZERO____THREE____EIGHT____NINE____SEVEN______FOUR____SIX______ONE__ or gp_EGV__NINE____SIX____SEVEN____ONE____SEVEN______FOUR____SIX______ONE__ or gp_EGV__NINE____ONE____EIGHT____NINE____FIVE______FOUR____SIX______ONE__ or gp_EGW__ZERO____ONE____FOUR____ONE____EIGHT______FOUR____SIX______ONE__ or gp_EGW__ZERO____ZERO____ONE____FIVE____NINE______FOUR____SIX______ONE__ or gp_EGV__NINE____FOUR____SIX____EIGHT____NINE______FOUR____SIX______ONE__ or gp_EGW__ZERO____NINE____SIX____SEVEN____FIVE______FOUR____SIX______ONE__ or gp_EGV__NINE____ONE____SEVEN____ZERO____ZERO______FOUR____SIX______ONE__ or gp_EGV__NINE____FOUR____FIVE____TWO____TWO______FOUR____SIX______ONE__ or gp_EGW__ZERO____FOUR____THREE____FOUR____SEVEN______FOUR____SIX______ONE__ or gp_EGW__ONE____ZERO____SEVEN____NINE____FIVE______FOUR____SIX______ONE__ or gp_EGW__ZERO____THREE____FIVE____SIX____FIVE______FOUR____SIX______ONE__ or gp_EGW__ZERO____ONE____FIVE____ZERO____THREE______FOUR____SIX______ONE__ or gp_EGW__ONE____ZERO____TWO____ZERO____EIGHT______FOUR____SIX______ONE__ or gp_EGV__NINE____ONE____SEVEN____ZERO____SIX______FOUR____SIX______ONE__ or gp_EGW__ZERO____FOUR____ONE____FOUR____SEVEN______FOUR____SIX______ONE__ or gp_EGV__NINE____TWO____SIX____ONE____THREE______FOUR____SIX______ONE__ or gp_EGW__ZERO____SEVEN____ONE____EIGHT____ZERO______FOUR____SIX______ONE__ or gp_EGW__ZERO____ZERO____FIVE____ZERO____THREE______FOUR____SIX______ONE__ or gp_EGV__NINE____EIGHT____TWO____ONE____SIX______FOUR____SIX______ONE__ or gp_EGW__ONE____ZERO____TWO____ZERO____FIVE______FOUR____SIX______ONE__ or gp_EGW__ONE____ZERO____TWO____SIX____SIX______FOUR____SIX______ONE__ or gp_EGW__ZERO____NINE____SEVEN____EIGHT____THREE______FOUR____SIX______ONE__ or gp_EGV__NINE____TWO____ONE____NINE____SIX______FOUR____SIX______ONE__ or gp_EGW__ZERO____ONE____EIGHT____ONE____FIVE______FOUR____SIX______ONE__ or gp_EGV__NINE____FOUR____FIVE____TWO____THREE______FOUR____SIX______ONE__ or gp_EGW__ZERO____ZERO____THREE____ONE____ONE______FOUR____SIX______ONE__ or gp_EGW__ZERO____THREE____SEVEN____ZERO____NINE______FOUR____SIX______ONE__ or gp_EGV__NINE____EIGHT____THREE____SEVEN____NINE______FOUR____SIX______ONE__ or gp_EGV__NINE____NINE____SIX____SEVEN____EIGHT______FOUR____SIX______ONE__ or gp_EGV__NINE____THREE____ZERO____NINE____NINE______FOUR____SIX______ONE__ or gp_EGV__NINE____THREE____FIVE____TWO____EIGHT______FOUR____SIX______ONE__ or gp_EGV__NINE____EIGHT____THREE____EIGHT____ONE______FOUR____SIX______ONE__ or gp_EGW__ONE____TWO____FOUR____SEVEN____NINE______FOUR____SIX______ONE__ or gp_EGV__NINE____EIGHT____FIVE____TWO____FOUR______FOUR____SIX______ONE__ or gp_EGW__ONE____THREE____TWO____EIGHT____FOUR______FOUR____SIX______ONE__ or gp_EGV__NINE____THREE____SIX____FIVE____NINE______FOUR____SIX______ONE__ or gp_EGV__NINE____FIVE____TWO____FOUR____ONE______FOUR____SIX______ONE__ or gp_EGW__ZERO____NINE____SEVEN____SEVEN____ZERO______FOUR____SIX______ONE__ or gp_EGV__NINE____SEVEN____FIVE____SIX____NINE______FOUR____SIX______ONE__

6. triose-phosphate isomerase
   D-glyceraldehyde 3-phosphate ⇌ glycerone phosphate  (cytosol)
   Genes: gp_EGW__ZERO____FIVE____FIVE____SEVEN____FIVE______FOUR____SIX______ONE__ or gp_EGW__ZERO____ZERO____ZERO____SIX____EIGHT______FOUR____SIX______ONE__ or gp_EGV__NINE____NINE____ZERO____ZERO____FOUR______FOUR____SIX______ONE__ or gp_EGW__ZERO____FOUR____THREE____FIVE____FOUR______FOUR____SIX______ONE__

Subsystem: glycerol degradation to butanol